Phosphatidylethanolamine Biosynthesis PE(20:3(5Z,8Z,11Z)/18:3(9Z,12Z,15Z)) (SMP0015500, PW016372)

Organism: Homo sapiens
Category: Metabolic

Reactions and transport
1. L-Serine + PC(20:3(5Z,8Z,11Z)/18:3(9Z,12Z,15Z)) => Choline + PS(20:3(5Z,8Z,11Z)/18:3(9Z,12Z,15Z)); catalysed by Phosphatidylserine synthase 1 (PTDSS1); EC 2.7.8.-
2. PS(20:3(5Z,8Z,11Z)/18:3(9Z,12Z,15Z)) => PE(20:3(5Z,8Z,11Z)/18:3(9Z,12Z,15Z)) + Carbon dioxide; catalysed by Phosphatidylserine decarboxylase proenzyme (PISD)
3. Ethanolamine + Adenosine triphosphate => Adenosine diphosphate + Hydrogen Ion + O-Phosphoethanolamine; catalysed by Choline kinase alpha (CHKA); EC 2.7.1.82
4. Cytidine triphosphate + O-Phosphoethanolamine => CDP-Ethanolamine + Pyrophosphate; catalysed by Ethanolamine-phosphate cytidylyltransferase (PCYT2); EC 2.7.7.14
5. CDP-Ethanolamine + DG(20:3(5Z,8Z,11Z)/18:3(9Z,12Z,15Z)/0:0) => Cytidine monophosphate + PE(20:3(5Z,8Z,11Z)/18:3(9Z,12Z,15Z)); catalysed by Choline/ethanolaminephosphotransferase 1 (CEPT1)

Linked pathways
Phosphatidylcholine Biosynthesis via PC(20:3(5Z,8Z,11Z)/18:3(9Z,12Z,15Z))

Proteins
Phosphatidylserine synthase 1 (PTDSS1, P48651); Phosphatidylserine decarboxylase proenzyme (PISD, Q9UG56); Ethanolamine-phosphate cytidylyltransferase (PCYT2, Q99447); Choline/ethanolaminephosphotransferase 1 (CEPT1, Q9Y6K0); Choline kinase alpha (CHKA, P35790)

Metabolites
Adenosine diphosphate; Adenosine triphosphate; CDP-Ethanolamine; Carbon dioxide; Choline; Cytidine monophosphate; Cytidine triphosphate; DG(20:3(5Z,8Z,11Z)/18:3(9Z,12Z,15Z)/0:0); Ethanolamine; Hydrogen Ion; L-Serine; O-Phosphoethanolamine; PC(20:3(5Z,8Z,11Z)/18:3(9Z,12Z,15Z)); PE(20:3(5Z,8Z,11Z)/18:3(9Z,12Z,15Z)); PS(20:3(5Z,8Z,11Z)/18:3(9Z,12Z,15Z)); Pyrophosphate

Summary
Phosphatidylethanolamines (PE) are a class of phospholipids that incorporate a phosphoric acid headgroup into a diacylglycerol backbone. They are the second most abundant phospholipid in eukaryotic cell membranes, and contrary to phosphatidylcholine, it is concentrated with phosphatidylserine in the cell membrane's inner leaflet. In Homo sapiens, there exist two phosphatidylethanolamine biosynthesis pathways. In the visualization, all enzymes that are dark green in colour are membrane-localized. The first pathway synthesizes phosphatidylethanolamine from ethanolamine via the Kennedy pathway. First, the cytosol-localized enzyme choline/ethanolamine kinase catalyzes the conversion of choline into phosphocholine. Second, choline-phosphate cytidylyltransferase, localized to the endoplasmic reticulum membrane, catalyzes the conversion of phosphocholine to CDP-choline. Last, choline/ethanolaminephosphotransferase catalyzes phosphatidylcholine biosynthesis from CDP-choline. It requires either magnesium or manganese ions as cofactors. Phosphatidylethanolamine is also synthesized from phosphatidylserine at the mitochondrial inner membrane by phosphatidylserine decarboxylase. Phosphatidylserine, itself, is synthesized using a base-exchange reaction with phosphatidylcholine. This reaction is catalyzed by phosphatidylserine synthase which is located in the endoplasmic reticulum membrane.

References
PMID 22791820, PMID 10893425, PMID 19915674, PMID 1618328, PMID 16554811, PMID 15489334, PMID 9083101, PMID 14702039